universe_gramneg (cdanielmachado/carveme): Citric Acid Cycle
Organism: an organism or community that the file does not name
21 reactions.
The model file names no subsystems; reactions are grouped by the subsystem or pathway that their identifiers have in BiGG, VMH, KEGG or MetaCyc, so a group may be only a fragment of its pathway.

reaction | equation | compartment | EC | gene rule | PMID
Oxoglutarate dehydrogenase (dihydrolipoamide S-succinyltransferase) | CoA + S Succinyldihydrolipoamide => Dihydrolipoamide + Succinyl-CoA | cytosol | 2.3.1.61 | - | -
Succinyl-CoA synthetase (ADP-forming) | ATP + CoA + Succinate <=> ADP + Phosphate + Succinyl-CoA | cytosol | 6.2.1.5 | - | -
FRD | FADH2 + Fumarate => FAD + Succinate | cytosol | 1.3.5.1 | - | -
Fumarate reductase | 2-Demethylmenaquinol 8 + Fumarate => 2-Demethylmenaquinone 8 + Succinate | cytosol | 1.3.99.1 | - | -
Fumarase | Fumarate + H2O <=> L-Malate | cytosol | 4.2.1.2 | - | -
Malate dehydrogenase | L-Malate + NAD+ <=> H+ + NADH + Oxaloacetate | cytosol | 1.1.1.299, 1.1.1.37 | - | -
Citrate synthase | Acetyl-CoA + H2O + Oxaloacetate => Citrate + CoA + H+ | cytosol | 2.3.3.1, 2.3.3.16, 2.3.3.3 | - | -
ATP-Citrate lyase | ATP + Citrate + CoA => Acetyl-CoA + ADP + Oxaloacetate + Phosphate | cytosol | 2.3.3.8, 4.1.3.6 | - | -
Aconitate hydratase | Citrate <=> Isocitrate | cytosol | 4.2.1.3 | - | -
Aconitase (half-reaction B, Isocitrate hydro-lyase) | Cis-Aconitate + H2O <=> Isocitrate | cytosol | 4.2.1.3 | - | -
Isocitrate dehydrogenase (NADP) | Isocitrate + NADP+ <=> 2-Oxoglutarate + CO2 + NADPH | cytosol | 1.1.1.42 | - | -
2-Oxogluterate dehydrogenase | 2-Oxoglutarate + CoA + NAD+ => CO2 + NADH + Succinyl-CoA | cytosol | 1.2.1.52, 1.2.4.2, 1.8.1.4, 2.3.1.61 | - | -
MNXR84838 | 2-Oxoglutarate + CoA + 2 Oxidized ferredoxin => CO2 + 2 Reduced ferredoxin + H+ + Succinyl-CoA | cytosol | - | - | -
2 oxoglutarate decarboxylase | 2-Oxoglutarate + H+ => CO2 + Succinic semialdehyde | cytosol | 4.1.1.71 | - | -
Aconitase (half-reaction A, Citrate hydro-lyase) | Citrate <=> Cis-Aconitate + H2O | cytosol | 4.2.1.3 | - | -
Citrate lyase | Citrate => Acetate + Oxaloacetate | cytosol | 4.1.3.6 | - | -
Malate dehydrogenase (ubiquinone 8 as acceptor) | L-Malate + Ubiquinone-8 => Oxaloacetate + Ubiquinol-8 | cytosol | - | - | -
Malate dehydrogenase (menaquinone 8 as acceptor) | L-Malate + Menaquinone 8 => Menaquinol 8 + Oxaloacetate | cytosol | - | - | -
Fumarate reductase | Fumarate + Menaquinol 8 => Menaquinone 8 + Succinate | cytosol | - | - | -
Malate oxidase | L-Malate + O2 => Hydrogen peroxide + Oxaloacetate | cytosol | 1.1.5.4 | - | -
Succinate dehydrogenase | FADH2 + Fumarate => FAD + Succinate | cytosol | 1.3.5.1 | - | -